A KEGG organism pathway
Organism: Bacillus sp. 1NLA3E (Prokaryotes > Bacteria > Bacilli > Bacillus) (part 2 of 2)
Projected from a reference pathway through KEGG orthologs, so not all of it need apply to this organism.

## Further reactions
Oxaloacetate <=> Phosphoenolpyruvate. ATP + Oxaloacetate <=> ADP + Phosphoenolpyruvate + CO2 (R00341, EC 4.1.1.49). Catalysed by phosphoenolpyruvate carboxykinase (ATP): B1NLA3E_17745.
2-Oxo-2,3-dihydrofuran-5-acetate <=> 3-Oxoadipate. 2-Oxo-2,3-dihydrofuran-5-acetate + H2O <=> 3-Oxoadipate (R02991, EC 3.1.1.24). Catalysed by 3-oxoadipate enol-lactonase: B1NLA3E_01840.
Benzyl alcohol <=> Benzaldehyde. Benzyl alcohol + NAD+ <=> Benzaldehyde + NADH + H+ (R01763, EC 1.1.1.90). Catalysed by aryl-alcohol dehydrogenase: B1NLA3E_14025.
Benzene <=> Phenol. Benzene + Oxygen + NADH + H+ <=> Phenol + NAD+ + H2O (R10042, EC 1.14.13.244). Catalysed by phenol/toluene 2-monooxygenase (NADH) P3/A3: B1NLA3E_08465; phenol/toluene 2-monooxygenase (NADH) P1/A1: B1NLA3E_08455; phenol/toluene 2-monooxygenase (NADH) P2/A2: B1NLA3E_08460.
Phenol <=> Catechol. Phenol + Oxygen + NADH + H+ <=> Catechol + NAD+ + H2O (R10043, EC 1.14.13.244). Catalysed by phenol/toluene 2-monooxygenase (NADH) P3/A3: B1NLA3E_08465; phenol/toluene 2-monooxygenase (NADH) P1/A1: B1NLA3E_08455; phenol/toluene 2-monooxygenase (NADH) P2/A2: B1NLA3E_08460.
Nitrite <=> Ammonia. Ammonia + 2 H2O + 6 Ferricytochrome c <=> Nitrite + 6 Ferrocytochrome c + 6 H+ (R05712, EC 1.7.2.2). Catalysed by nitrite reductase (cytochrome c-552): B1NLA3E_17665; cytochrome c nitrite reductase small subunit: B1NLA3E_17670.
Nitric oxide <=> Nitrous oxide. 2 Nitric oxide + 2 Ferrocytochrome c + 2 H+ <=> Nitrous oxide + 2 Ferricytochrome c + H2O (R00294, EC 1.7.2.5). Catalysed by nitric oxide reductase subunit B: B1NLA3E_14525.
Glycolate <=> Glyoxylate. Glycolate + Oxygen <=> Glyoxylate + Hydrogen peroxide (R00475, EC 1.1.3.15). Catalysed by glycolate dehydrogenase FAD-linked subunit: B1NLA3E_05165; glycolate dehydrogenase iron-sulfur subunit: B1NLA3E_05160.
Glycolate <=> Glyoxylate. Glycolate + Acceptor <=> Glyoxylate + Reduced acceptor (R00476, EC 1.1.99.14). Catalysed by glycolate dehydrogenase FAD-linked subunit: B1NLA3E_05165; glycolate dehydrogenase iron-sulfur subunit: B1NLA3E_05160.
Glycolate <=> Glyoxylate. Glycolate + NAD+ <=> Glyoxylate + NADH + H+ (R00717, EC 1.1.1.26). Catalysed by glyoxylate reductase: B1NLA3E_18670.
Succinate <=> Succinyl-CoA. Succinyl-CoA + Acetate <=> Acetyl-CoA + Succinate (R10343, EC 2.8.3.18). Catalysed by succinyl-CoA:acetate CoA-transferase: B1NLA3E_01785.
(S)-Malate <=> Glyoxylate. (S)-Malate + CoA <=> Acetyl-CoA + H2O + Glyoxylate (R00472, EC 2.3.3.9). Catalysed by malate synthase: B1NLA3E_12485.
Pyruvate <=> Phosphoenolpyruvate. ATP + Pyruvate <=> ADP + Phosphoenolpyruvate (R00200, EC 2.7.1.40). Catalysed by pyruvate kinase: B1NLA3E_03470, B1NLA3E_17175.
Phosphoenolpyruvate <=> 3-Phosphonopyruvate (R00661, EC 5.4.2.9). Catalysed by phosphoenolpyruvate phosphomutase: B1NLA3E_03305.
3-Phosphonopyruvate <=> Phosphonoacetaldehyde. 3-Phosphonopyruvate <=> Phosphonoacetaldehyde + CO2 (R04053, EC 4.1.1.82). Catalysed by phosphonopyruvate decarboxylase: B1NLA3E_03310.
Pyruvate <=> Acetyl-CoA. Pyruvate + CoA + NAD+ <=> Acetyl-CoA + CO2 + NADH + H+ (R00209, EC 1.2.1.104). Catalysed by pyruvate dehydrogenase E1 component subunit alpha: B1NLA3E_05725; pyruvate dehydrogenase E1 component subunit beta: B1NLA3E_05730; dihydrolipoyl dehydrogenase: B1NLA3E_05740, acoL (B1NLA3E_12370), B1NLA3E_15380; pyruvate dehydrogenase E2 component (dihydrolipoyllysine-residue acetyltransferase): B1NLA3E_05735, B1NLA3E_12375.
Pyruvate <=> Acetyl-CoA. Acetyl-CoA + Formate <=> CoA + Pyruvate (R00212, EC 2.3.1.54). Catalysed by formate C-acetyltransferase: B1NLA3E_07140, B1NLA3E_12870.
Succinate semialdehyde <=> Succinate. Succinate semialdehyde + NAD+ + H2O <=> Succinate + NADH + H+ (R00713, EC 1.2.1.16). Catalysed by succinate-semialdehyde dehydrogenase / glutarate-semialdehyde dehydrogenase: B1NLA3E_08580, B1NLA3E_08625, B1NLA3E_19000.
Succinate semialdehyde <=> Succinate. Succinate semialdehyde + NADP+ + H2O <=> Succinate + NADPH + H+ (R00714, EC 1.2.1.16, 1.2.1.79). Catalysed by succinate-semialdehyde dehydrogenase / glutarate-semialdehyde dehydrogenase: B1NLA3E_08580, B1NLA3E_08625, B1NLA3E_19000.
(S)-3-Hydroxybutanoyl-CoA <=> Acetoacetyl-CoA. (S)-3-Hydroxybutanoyl-CoA + NADP+ <=> Acetoacetyl-CoA + NADPH + H+ (R01976, EC 1.1.1.157). Catalysed by 3-hydroxybutyryl-CoA dehydrogenase: B1NLA3E_21660.
L-Glutamate <=> L-Glutamine. 2 L-Glutamate + NADP+ <=> L-Glutamine + 2-Oxoglutarate + NADPH + H+ (R00114, EC 1.4.1.13). Catalysed by glutamate synthase (NADPH) large chain: B1NLA3E_03410, B1NLA3E_08295; glutamate synthase (NADPH) small chain: gltD.
L-Glutamate <=> 2-Oxoglutarate. L-Glutamate + NAD+ + H2O <=> 2-Oxoglutarate + Ammonia + NADH + H+ (R00243, EC 1.4.1.2). Catalysed by glutamate dehydrogenase: B1NLA3E_14920.
2-Oxoglutarate <=> Succinyl-CoA. 2-Oxoglutarate + CoA + NAD+ <=> Succinyl-CoA + CO2 + NADH + H+ (R08549, EC 1.2.1.105). Catalysed by dihydrolipoyl dehydrogenase: B1NLA3E_05740, acoL, B1NLA3E_15380.
L-Glutamyl-tRNA(Glu) <=> (S)-4-Amino-5-oxopentanoate. L-Glutamyl-tRNA(Glu) + NADPH + H+ <=> (S)-4-Amino-5-oxopentanoate + tRNA(Glu) + NADP+ (R04109, EC 1.2.1.70). Catalysed by glutamyl-tRNA reductase: hemA (B1NLA3E_16810).
(S)-4-Amino-5-oxopentanoate <=> 5-Aminolevulinate. 5-Aminolevulinate <=> (S)-4-Amino-5-oxopentanoate (R02272, EC 5.4.3.8). Catalysed by glutamate-1-semialdehyde 2,1-aminomutase: B1NLA3E_03415, B1NLA3E_16785.
5-Aminolevulinate <=> Porphobilinogen. 2 5-Aminolevulinate <=> Porphobilinogen + 2 H2O (R00036, EC 4.2.1.24). Catalysed by porphobilinogen synthase: B1NLA3E_16790.
Porphobilinogen <=> Hydroxymethylbilane. 4 Porphobilinogen + H2O <=> Hydroxymethylbilane + 4 Ammonia (R00084, EC 2.5.1.61). Catalysed by hydroxymethylbilane synthase: hemC (B1NLA3E_16800).
Hydroxymethylbilane <=> Uroporphyrinogen III. Hydroxymethylbilane <=> Uroporphyrinogen III + H2O (R03165, EC 4.2.1.75). Catalysed by uroporphyrinogen-III synthase: hemD (B1NLA3E_12475), B1NLA3E_16795; uroporphyrinogen III methyltransferase / synthase: B1NLA3E_10270.
Uroporphyrinogen III <=> Precorrin 2. 2 S-Adenosyl-L-methionine + Uroporphyrinogen III <=> 2 S-Adenosyl-L-homocysteine + Precorrin 2 (R03194, EC 2.1.1.107). Catalysed by uroporphyrin-III C-methyltransferase: B1NLA3E_01950; uroporphyrinogen III methyltransferase / synthase: B1NLA3E_10270.
Isocitrate <=> Glyoxylate. Isocitrate <=> Succinate + Glyoxylate (R00479, EC 4.1.3.1). Catalysed by isocitrate/methylisocitrate lyase: B1NLA3E_01645.
3-Phospho-D-glycerate <=> 3-Phosphonooxypyruvate. 3-Phospho-D-glycerate + NAD+ <=> 3-Phosphonooxypyruvate + NADH + H+ (R01513, EC 1.1.1.95). Catalysed by D-3-phosphoglycerate dehydrogenase / 2-oxoglutarate reductase: B1NLA3E_08910, B1NLA3E_08935, B1NLA3E_14985.
Glycerone phosphate <=> Methylglyoxal. Glycerone phosphate <=> Methylglyoxal + Orthophosphate (R01016, EC 4.2.3.3). Catalysed by methylglyoxal synthase: mgsA (B1NLA3E_14700).
D-Ribose 5-phosphate <=> 5-Phospho-alpha-D-ribose 1-diphosphate. ATP + D-Ribose 5-phosphate <=> AMP + 5-Phospho-alpha-D-ribose 1-diphosphate (R01049, EC 2.7.6.1). Catalysed by ribose-phosphate pyrophosphokinase: B1NLA3E_00240, B1NLA3E_09680.
Glutaryl-CoA <=> Glutaconyl-1-CoA. Glutaryl-CoA + Acceptor <=> Glutaconyl-1-CoA + Reduced acceptor (R05579, EC 1.3.99.32). Catalysed by glutaryl-CoA dehydrogenase (non-decarboxylating): B1NLA3E_10900.
D-Lysine <=> 6-Amino-2-oxohexanoate. D-Lysine + 2-Oxo acid <=> 6-Amino-2-oxohexanoate + D-Amino acid (R02851, EC 2.6.1.21). Catalysed by D-alanine transaminase: B1NLA3E_17535.
L-Serine <=> O-Acetyl-L-serine. L-Serine + Acetyl-CoA <=> O-Acetyl-L-serine + CoA (R00586, EC 2.3.1.30). Catalysed by serine O-acetyltransferase: B1NLA3E_00425.
Hydrogen sulfide + O-Acetyl-L-serine <=> Acetate + L-Cysteine. O-Acetyl-L-serine + Hydrogen sulfide <=> L-Cysteine + Acetate (R00897, EC 2.5.1.47). Catalysed by cysteine synthase: B1NLA3E_17530.
L-Serine <=> 5,10-Methylenetetrahydromethanopterin. L-Serine + 5,6,7,8-Tetrahydromethanopterin <=> 5,10-Methylenetetrahydromethanopterin + Glycine + H2O (R09099, EC 2.1.2.1). Catalysed by glycine hydroxymethyltransferase: glyA.
2-Phospho-D-glycerate <=> 3-Phospho-D-glycerate (R01518, EC 5.4.2.12). Catalysed by 2,3-bisphosphoglycerate-independent phosphoglycerate mutase: B1NLA3E_19260.
alpha-D-Glucose 6-phosphate <=> beta-D-Fructose 6-phosphate (R02740, EC 5.3.1.9). Catalysed by glucose-6-phosphate isomerase: pgi.
Formate <=> CO2. Formate + NAD+ <=> H+ + CO2 + NADH (R00519, EC 1.17.1.9). Catalysed by formate dehydrogenase major subunit: B1NLA3E_21830, B1NLA3E_21835; formate dehydrogenase iron-sulfur subunit: B1NLA3E_21825; formate dehydrogenase subunit gamma: B1NLA3E_21820.
2,3-Dihydroxybenzoate <=> 3-Carboxy-2-hydroxymuconate semialdehyde. 2,3-Dihydroxybenzoate + Oxygen <=> 3-Carboxy-2-hydroxymuconate semialdehyde (R01507, EC 1.13.11.14). Catalysed by 2,3-dihydroxy-p-cumate/2,3-dihydroxybenzoate 3,4-dioxygenase: B1NLA3E_13985.
2,3-Dihydroxytoluene <=> 2-Hydroxy-6-keto-2,4-heptadienoate. 2,3-Dihydroxytoluene + Oxygen <=> 2-Hydroxy-6-keto-2,4-heptadienoate (R04089, EC 1.13.11.2). Catalysed by catechol 2,3-dioxygenase: B1NLA3E_08420, B1NLA3E_09260.
Toluene <=> o-Cresol. Toluene + Oxygen + NADH + H+ <=> o-Cresol + NAD+ + H2O (R03560, EC 1.14.13.243). Catalysed by phenol/toluene 2-monooxygenase (NADH) P3/A3: B1NLA3E_08465; phenol/toluene 2-monooxygenase (NADH) P1/A1: B1NLA3E_08455; phenol/toluene 2-monooxygenase (NADH) P2/A2: B1NLA3E_08460.
o-Cresol <=> 2,3-Dihydroxytoluene. o-Cresol + Oxygen + NADH + H+ <=> 2,3-Dihydroxytoluene + NAD+ + H2O (R03608, EC 1.14.13.243). Catalysed by phenol/toluene 2-monooxygenase (NADH) P3/A3: B1NLA3E_08465; phenol/toluene 2-monooxygenase (NADH) P1/A1: B1NLA3E_08455; phenol/toluene 2-monooxygenase (NADH) P2/A2: B1NLA3E_08460.
D-Gluconic acid <=> 6-Phospho-D-gluconate. ATP + D-Gluconic acid <=> ADP + 6-Phospho-D-gluconate (R01737, EC 2.7.1.12). Catalysed by gluconokinase: B1NLA3E_03050.
2-Dehydro-3-deoxy-D-gluconate <=> (4S)-4,6-Dihydroxy-2,5-dioxohexanoate. 2-Dehydro-3-deoxy-D-gluconate + NAD+ <=> (4S)-4,6-Dihydroxy-2,5-dioxohexanoate + NADH + H+ (R01542, EC 1.1.1.127). Catalysed by 2-dehydro-3-deoxy-D-gluconate 5-dehydrogenase: B1NLA3E_20445.
L-Aspartate 4-semialdehyde <=> (2S,4S)-4-Hydroxy-2,3,4,5-tetrahydrodipicolinate. L-Aspartate 4-semialdehyde + Pyruvate <=> (2S,4S)-4-Hydroxy-2,3,4,5-tetrahydrodipicolinate + H2O (R10147, EC 4.3.3.7). Catalysed by 4-hydroxy-tetrahydrodipicolinate synthase: B1NLA3E_06710, B1NLA3E_11855.
3-Hydroxypimeloyl-CoA <=> 3-Oxopimeloyl-CoA. 3-Hydroxypimeloyl-CoA + NAD+ <=> 3-Oxopimeloyl-CoA + NADH + H+ (R05305, EC 1.1.1.35). Catalysed by 3-hydroxyacyl-CoA dehydrogenase: B1NLA3E_18820.
3-Oxopimeloyl-CoA <=> Glutaryl-CoA. 3-Oxopimeloyl-CoA + CoA <=> Glutaryl-CoA + Acetyl-CoA (R05586, EC 2.3.1.16). Catalysed by acetyl-CoA acyltransferase: B1NLA3E_18815.
Xanthine <=> Urate. Xanthine + NAD+ + H2O <=> Urate + NADH + H+ (R02103, EC 1.17.1.4). Catalysed by xanthine dehydrogenase molybdenum-binding subunit: B1NLA3E_12625; xanthine dehydrogenase FAD-binding subunit: B1NLA3E_12630; xanthine dehydrogenase iron-sulfur-binding subunit: B1NLA3E_12620.
Urate <=> 5-Hydroxyisourate. Urate + Oxygen + H2O <=> 5-Hydroxyisourate + Hydrogen peroxide (R02106, EC 1.7.3.3). Catalysed by urate oxidase / 2-oxo-4-hydroxy-4-carboxy-5-ureidoimidazoline decarboxylase: B1NLA3E_12615.
5-Hydroxyisourate <=> 5-Hydroxy-2-oxo-4-ureido-2,5-dihydro-1H-imidazole-5-carboxylate. 5-Hydroxyisourate + H2O <=> 5-Hydroxy-2-oxo-4-ureido-2,5-dihydro-1H-imidazole-5-carboxylate (R06601, EC 3.5.2.17). Catalysed by 5-hydroxyisourate hydrolase: B1NLA3E_12610.
5-Hydroxy-2-oxo-4-ureido-2,5-dihydro-1H-imidazole-5-carboxylate <=> (S)-Allantoin. 5-Hydroxy-2-oxo-4-ureido-2,5-dihydro-1H-imidazole-5-carboxylate <=> (S)-Allantoin + CO2 (R06604, EC 4.1.1.97). Catalysed by urate oxidase / 2-oxo-4-hydroxy-4-carboxy-5-ureidoimidazoline decarboxylase: B1NLA3E_12615.
(S)-Allantoin <=> Allantoate. (S)-Allantoin + H2O <=> Allantoate (R02425, EC 3.5.2.5). Catalysed by allantoinase: B1NLA3E_12605.
Urea <=> HCO3- + Ammonia. Urea + 2 H2O <=> HCO3- + 2 Ammonia (R13420, EC 3.5.1.5). Catalysed by urease subunit alpha: ureC (B1NLA3E_08080); urease subunit beta: ureB (B1NLA3E_08075); urease subunit gamma: B1NLA3E_08070.
Ammonia <=> L-Glutamine. ATP + L-Glutamate + Ammonia <=> ADP + Orthophosphate + L-Glutamine (R00253, EC 6.3.1.2). Catalysed by glutamine synthetase: B1NLA3E_06925, B1NLA3E_09245, B1NLA3E_11680.
1,3,7-Trimethyluric acid <=> 3,6,8-Trimethylallantoin. 1,3,7-Trimethyluric acid + Oxygen + 2 H2O <=> 3,6,8-Trimethylallantoin + CO2 + Hydrogen peroxide (R07981, EC 1.7.3.3). Catalysed by urate oxidase / 2-oxo-4-hydroxy-4-carboxy-5-ureidoimidazoline decarboxylase: B1NLA3E_12615.
3'-Phosphoadenylyl sulfate <=> Adenylyl sulfate. 3'-Phosphoadenylyl sulfate + H2O <=> Adenylyl sulfate + Orthophosphate (R00508, EC 3.1.3.7). Catalysed by bifunctional oligoribonuclease and PAP phosphatase NrnA: B1NLA3E_17220.
Sulfite <=> Sulfate. Sulfite + Oxygen + H2O <=> Sulfate + Hydrogen peroxide (R00533, EC 1.8.3.1). Catalysed by sulfite oxidase: B1NLA3E_05350.
O-Succinyl-L-homoserine + Hydrogen sulfide <=> L-Homocysteine + Succinate (R01288, EC 2.5.1.48). Catalysed by cystathionine gamma-synthase: B1NLA3E_12925.
Carbamoyl phosphate <=> Ammonia + CO2. ATP + Ammonia + HCO3- <=> ADP + Carbamoyl phosphate + H2O (R00150, EC 2.7.2.2). Catalysed by carbamate kinase: B1NLA3E_03010.
D-Glucose 1-phosphate <=> UDP-glucose. UTP + D-Glucose 1-phosphate <=> Diphosphate + UDP-glucose (R00289, EC 2.7.7.9). Catalysed by UTP--glucose-1-phosphate uridylyltransferase: B1NLA3E_04365, B1NLA3E_19995, B1NLA3E_20080, B1NLA3E_20950.
UDP-glucose <=> UDP-glucuronate. UDP-glucose + H2O + 2 NAD+ <=> UDP-glucuronate + 2 NADH + 2 H+ (R00286, EC 1.1.1.22). Catalysed by UDPglucose 6-dehydrogenase: B1NLA3E_08955, B1NLA3E_17990.
(R)-Lactate <=> Pyruvate. (R)-Lactate + NAD+ <=> Pyruvate + NADH + H+ (R00704, EC 1.1.1.28). Catalysed by D-lactate dehydrogenase (quinone): B1NLA3E_07100.
Ethanol <=> Acetaldehyde. Ethanol + NADP+ <=> Acetaldehyde + NADPH + H+ (R00746, EC 1.1.1.2). Catalysed by alcohol dehydrogenase (NADP+): B1NLA3E_13305.
Ethanol <=> Acetaldehyde. Ethanol + NAD+ <=> Acetaldehyde + NADH + H+ (R00754, EC 1.1.1.1). Catalysed by alcohol dehydrogenase: B1NLA3E_11890; acetaldehyde dehydrogenase / alcohol dehydrogenase: B1NLA3E_07135, B1NLA3E_09900; alcohol dehydrogenase, propanol-preferring: B1NLA3E_10160.
D-Fructose 1-phosphate <=> Glycerone phosphate. D-Fructose 1-phosphate <=> Glycerone phosphate + D-Glyceraldehyde (R02568, EC 4.1.2.13). Catalysed by fructose-bisphosphate aldolase, class II: B1NLA3E_21405, B1NLA3E_21610.
alpha-D-Glucose <=> beta-D-Glucose (R01602, EC 5.1.3.3). Catalysed by aldose 1-epimerase: B1NLA3E_11050.
beta-D-Glucose <=> beta-D-Glucose 6-phosphate. ATP + beta-D-Glucose <=> ADP + beta-D-Glucose 6-phosphate (R01600, EC 2.7.1.2). Catalysed by glucokinase: B1NLA3E_15835.
alpha-D-Glucose <=> alpha-D-Glucose 6-phosphate. ATP + alpha-D-Glucose <=> ADP + alpha-D-Glucose 6-phosphate (R01786, EC 2.7.1.2). Catalysed by glucokinase: B1NLA3E_15835.
D-Glucose 1-phosphate <=> alpha-D-Glucose 6-phosphate (R00959, EC 5.4.2.2). Catalysed by phosphoglucomutase: B1NLA3E_03680.
Butanal <=> Butanoyl-CoA. Butanal + CoA + NAD+ <=> Butanoyl-CoA + NADH + H+ (R01172, EC 1.2.1.10, 1.2.1.87). Catalysed by acetaldehyde dehydrogenase / alcohol dehydrogenase: B1NLA3E_07135, B1NLA3E_09900; acetaldehyde/propanal dehydrogenase: B1NLA3E_08430, B1NLA3E_09190, B1NLA3E_13975.
Butanoyl-CoA <=> Crotonoyl-CoA. Butanoyl-CoA + FAD <=> FADH2 + Crotonoyl-CoA (R01175, EC 1.3.8.1). Catalysed by butyryl-CoA dehydrogenase: B1NLA3E_21650.
Benzoyl phosphate <=> Benzoate. Benzoyl phosphate + H2O <=> Benzoate + Orthophosphate (R01421, EC 3.6.1.7). Catalysed by acylphosphatase: B1NLA3E_02260.
D-Glucuronate <=> D-Fructuronate (R01482, EC 5.3.1.12). Catalysed by glucuronate isomerase: B1NLA3E_20985.
L-Homoserine <=> O-Phospho-L-homoserine. ATP + L-Homoserine <=> ADP + O-Phospho-L-homoserine (R01771, EC 2.7.1.39). Catalysed by homoserine kinase: B1NLA3E_18655.
O-Phospho-L-homoserine <=> L-Threonine. O-Phospho-L-homoserine + H2O <=> L-Threonine + Orthophosphate (R01466, EC 4.2.3.1). Catalysed by threonine synthase: B1NLA3E_18660.
L-Threonine <=> Glycine. L-Threonine <=> Glycine + Acetaldehyde (R00751, EC 4.1.2.48). Catalysed by threonine aldolase: B1NLA3E_05505, B1NLA3E_08880.
L-Homoserine <=> L-Aspartate 4-semialdehyde. L-Homoserine + NAD+ <=> L-Aspartate 4-semialdehyde + NADH + H+ (R01773, EC 1.1.1.3). Catalysed by homoserine dehydrogenase: B1NLA3E_18665.
L-Homoserine <=> L-Aspartate 4-semialdehyde. L-Homoserine + NADP+ <=> L-Aspartate 4-semialdehyde + NADPH + H+ (R01775, EC 1.1.1.3). Catalysed by homoserine dehydrogenase: B1NLA3E_18665.
L-Homoserine <=> O-Succinyl-L-homoserine. Succinyl-CoA + L-Homoserine <=> CoA + O-Succinyl-L-homoserine (R01777, EC 2.3.1.46). Catalysed by homoserine O-succinyltransferase/O-acetyltransferase: B1NLA3E_14380.
(S)-Lactate <=> Pyruvate. (S)-Lactate + NAD+ <=> Pyruvate + NADH + H+ (R00703, EC 1.1.1.27). Catalysed by L-lactate dehydrogenase: B1NLA3E_01485, B1NLA3E_15870.
4-Hydroxyphenylacetate <=> 3,4-Dihydroxyphenylacetate. 4-Hydroxyphenylacetate + Oxygen + NADH + H+ <=> 3,4-Dihydroxyphenylacetate + NAD+ + H2O (R02698, EC 1.14.14.9). Catalysed by 4-hydroxyphenylacetate 3-monooxygenase: B1NLA3E_10730, B1NLA3E_17945, B1NLA3E_17950.
N-Succinyl-LL-2,6-diaminoheptanedioate <=> LL-2,6-Diaminoheptanedioate. N-Succinyl-LL-2,6-diaminoheptanedioate + H2O <=> Succinate + LL-2,6-Diaminoheptanedioate (R02734, EC 3.5.1.18). Catalysed by succinyl-diaminopimelate desuccinylase: B1NLA3E_12595, B1NLA3E_17540.
LL-2,6-Diaminoheptanedioate <=> meso-2,6-Diaminoheptanedioate (R02735, EC 5.1.1.7). Catalysed by diaminopimelate epimerase: dapF (B1NLA3E_13060).
meso-2,6-Diaminoheptanedioate <=> L-Lysine. meso-2,6-Diaminoheptanedioate <=> L-Lysine + CO2 (R00451, EC 4.1.1.20). Catalysed by diaminopimelate decarboxylase: B1NLA3E_15100.
D-Fructose <=> D-Fructose 1-phosphate. Protein N(pi)-phospho-L-histidine + D-Fructose <=> Protein histidine + D-Fructose 1-phosphate (R03232, EC 2.7.1.202). Catalysed by fructose PTS system EIIBC or EIIC component: B1NLA3E_06840.
2-Carboxy-2,5-dihydro-5-oxofuran-2-acetate <=> 2-Oxo-2,3-dihydrofuran-5-acetate. 2-Carboxy-2,5-dihydro-5-oxofuran-2-acetate <=> 2-Oxo-2,3-dihydrofuran-5-acetate + CO2 (R03470, EC 4.1.1.44). Catalysed by 4-carboxymuconolactone decarboxylase: B1NLA3E_13295, B1NLA3E_13925.
D-Allose 6-phosphate <=> D-Allulose 6-phosphate (R09030, EC 5.3.1.6). Catalysed by ribose 5-phosphate isomerase B: B1NLA3E_21510.
3-Hydroxy-3-(4-methylpent-3-en-1-yl)glutaryl-CoA <=> 7-Methyl-3-oxo-6-octenoyl-CoA. 3-Hydroxy-3-(4-methylpent-3-en-1-yl)glutaryl-CoA <=> 7-Methyl-3-oxo-6-octenoyl-CoA + Acetate (R08090, EC 4.1.3.4). Catalysed by hydroxymethylglutaryl-CoA lyase: B1NLA3E_07740.
7-Methyl-3-oxo-6-octenoyl-CoA <=> 5-Methylhex-4-enoyl-CoA + Acetyl-CoA. 7-Methyl-3-oxo-6-octenoyl-CoA + CoA <=> 5-Methylhex-4-enoyl-CoA + Acetyl-CoA (R08091, EC 2.3.1.16). Catalysed by acetyl-CoA acyltransferase: B1NLA3E_18815.
5-Methyl-3-oxo-4-hexenoyl-CoA <=> 3-Methylcrotonyl-CoA. 5-Methyl-3-oxo-4-hexenoyl-CoA + CoA <=> 3-Methylcrotonyl-CoA + Acetyl-CoA (R08095, EC 2.3.1.16). Catalysed by acetyl-CoA acyltransferase: B1NLA3E_18815.
2-Aminoethylphosphonate <=> Phosphonoacetaldehyde. 2-Aminoethylphosphonate + Pyruvate <=> Phosphonoacetaldehyde + L-Alanine (R04152, EC 2.6.1.37). Catalysed by 2-aminoethylphosphonate-pyruvate transaminase: B1NLA3E_03315.
O-Phospho-L-serine <=> 3-Phosphonooxypyruvate. O-Phospho-L-serine + 2-Oxoglutarate <=> 3-Phosphonooxypyruvate + L-Glutamate (R04173, EC 2.6.1.52). Catalysed by phosphoserine aminotransferase: B1NLA3E_03875.
2,3,4,5-Tetrahydrodipicolinate <=> (2S,4S)-4-Hydroxy-2,3,4,5-tetrahydrodipicolinate. 2,3,4,5-Tetrahydrodipicolinate + NAD+ + H2O <=> (2S,4S)-4-Hydroxy-2,3,4,5-tetrahydrodipicolinate + NADH + H+ (R04198, EC 1.17.1.8). Catalysed by 4-hydroxy-tetrahydrodipicolinate reductase: B1NLA3E_14705.
2,3,4,5-Tetrahydrodipicolinate <=> (2S,4S)-4-Hydroxy-2,3,4,5-tetrahydrodipicolinate. 2,3,4,5-Tetrahydrodipicolinate + NADP+ + H2O <=> (2S,4S)-4-Hydroxy-2,3,4,5-tetrahydrodipicolinate + NADPH + H+ (R04199, EC 1.17.1.8). Catalysed by 4-hydroxy-tetrahydrodipicolinate reductase: B1NLA3E_14705.
N-Succinyl-LL-2,6-diaminoheptanedioate <=> N-Succinyl-2-L-amino-6-oxoheptanedioate. N-Succinyl-LL-2,6-diaminoheptanedioate + 2-Oxoglutarate <=> N-Succinyl-2-L-amino-6-oxoheptanedioate + L-Glutamate (R04475, EC 2.6.1.17). Catalysed by acetylornithine/N-succinyldiaminopimelate aminotransferase: argD (B1NLA3E_04705).
3-Sulfocatechol <=> 2-Hydroxymuconate. 3-Sulfocatechol + Oxygen + H2O <=> 2-Hydroxymuconate + Sulfite (R07795, EC 1.13.11.2). Catalysed by catechol 2,3-dioxygenase: B1NLA3E_08420, B1NLA3E_09260.
trans-3-Chloro-2-propene-1-ol <=> trans-3-Chloroallyl aldehyde. trans-3-Chloro-2-propene-1-ol + NAD+ <=> trans-3-Chloroallyl aldehyde + NADH + H+ (R05233, EC 1.1.1.1). Catalysed by alcohol dehydrogenase: B1NLA3E_11890; acetaldehyde dehydrogenase / alcohol dehydrogenase: B1NLA3E_07135, B1NLA3E_09900; alcohol dehydrogenase, propanol-preferring: B1NLA3E_10160.
cis-3-Chloro-2-propene-1-ol <=> cis-3-Chloroallyl aldehyde. cis-3-Chloro-2-propene-1-ol + NAD+ <=> cis-3-Chloroallyl aldehyde + NADH + H+ (R05234, EC 1.1.1.1). Catalysed by alcohol dehydrogenase: B1NLA3E_11890; acetaldehyde dehydrogenase / alcohol dehydrogenase: B1NLA3E_07135, B1NLA3E_09900; alcohol dehydrogenase, propanol-preferring: B1NLA3E_10160.
3-Vinylcatechol <=> 2-Hydroxy-6-oxoocta-2,4,7-trienoate. 3-Vinylcatechol + Oxygen <=> 2-Hydroxy-6-oxoocta-2,4,7-trienoate (R05404, EC 1.13.11.2). Catalysed by catechol 2,3-dioxygenase: B1NLA3E_08420, B1NLA3E_09260.
2-Hydroxy-6-oxoocta-2,4,7-trienoate <=> 2-Hydroxy-2,4-pentadienoate + Acrylic acid. 2-Hydroxy-6-oxoocta-2,4,7-trienoate + H2O <=> 2-Hydroxy-2,4-pentadienoate + Acrylic acid (R05362, EC 3.7.1.9). Catalysed by 2-hydroxymuconate-semialdehyde hydrolase: B1NLA3E_01490, B1NLA3E_14010.
Benzoylacetyl-CoA <=> Benzoyl-CoA. Benzoylacetyl-CoA + CoA <=> Benzoyl-CoA + Acetyl-CoA (R05506, EC 2.3.1.16). Catalysed by acetyl-CoA acyltransferase: B1NLA3E_18815.
4-Chlorocatechol <=> 5-Chloro-2-hydroxymuconic semialdehyde. 4-Chlorocatechol + Oxygen <=> 5-Chloro-2-hydroxymuconic semialdehyde (R05406, EC 1.13.11.2). Catalysed by catechol 2,3-dioxygenase: B1NLA3E_08420, B1NLA3E_09260.
Urea-1-carboxylate <=> CO2. Urea-1-carboxylate + H2O <=> 2 CO2 + 2 Ammonia (R00005, EC 3.5.1.54). Catalysed by allophanate hydrolase: B1NLA3E_10035.
Ferulate <=> Feruloyl-CoA. Ferulate + CoA + ATP <=> Feruloyl-CoA + Products of ATP breakdown (R05744, EC 6.2.1.34). Catalysed by trans-feruloyl-CoA synthase: B1NLA3E_04260.
1-Hydroxymethylnaphthalene <=> 1-Naphthaldehyde. 1-Hydroxymethylnaphthalene + NAD+ <=> 1-Naphthaldehyde + NADH + H+ (R06917, EC 1.1.1.1). Catalysed by alcohol dehydrogenase: B1NLA3E_11890; acetaldehyde dehydrogenase / alcohol dehydrogenase: B1NLA3E_07135, B1NLA3E_09900; alcohol dehydrogenase, propanol-preferring: B1NLA3E_10160.
(2-Naphthyl)methanol <=> 2-Naphthaldehyde. (2-Naphthyl)methanol + NAD+ <=> 2-Naphthaldehyde + NADH + H+ (R06927, EC 1.1.1.1). Catalysed by alcohol dehydrogenase: B1NLA3E_11890; acetaldehyde dehydrogenase / alcohol dehydrogenase: B1NLA3E_07135, B1NLA3E_09900; alcohol dehydrogenase, propanol-preferring: B1NLA3E_10160.
3-Hydroxy-5-oxohexanoate <=> 3-Hydroxy-5-oxohexanoyl-CoA. 3-Hydroxy-5-oxohexanoate + Acetyl-CoA <=> 3-Hydroxy-5-oxohexanoyl-CoA + Acetate (R07832, EC 2.8.3.8). Catalysed by acetate CoA/acetoacetate CoA-transferase alpha subunit: B1NLA3E_08170; acetate CoA/acetoacetate CoA-transferase beta subunit: B1NLA3E_08175, B1NLA3E_14075.
2,4-Diamino-6-nitrotoluene <=> 2,4-Diamino-6-hydroxylaminotoluene (R08034, EC 1.12.99.6, 1.2.7.1). Catalysed by pyruvate ferredoxin oxidoreductase alpha subunit: B1NLA3E_05260; pyruvate ferredoxin oxidoreductase gamma subunit: B1NLA3E_05255; hydrogenase large subunit: B1NLA3E_14190; hydrogenase small subunit: B1NLA3E_14195, B1NLA3E_18350.
scyllo-Inositol <=> 2,4,6/3,5-Pentahydroxycyclohexanone. scyllo-Inositol + NADP+ <=> 2,4,6/3,5-Pentahydroxycyclohexanone + NADPH + H+ (R09954, EC 1.1.1.-). Catalysed by scyllo-inositol 2-dehydrogenase (NADP+): B1NLA3E_18910.
Methanesulfonic acid <=> Sulfite. Methanesulfonic acid + Reduced FMN + Oxygen <=> FMN + Sulfite + H2O + Formaldehyde (R10206, EC 1.14.14.34, 1.14.14.5). Catalysed by FMN reductase: B1NLA3E_07860; alkanesulfonate monooxygenase: B1NLA3E_07865, B1NLA3E_17940, B1NLA3E_19085.
3,24-Dioxocholest-4-en-26-oyl-CoA <=> 3-Oxochol-4-en-24-oyl-CoA. 3,24-Dioxocholest-4-en-26-oyl-CoA + CoA <=> 3-Oxochol-4-en-24-oyl-CoA + Propanoyl-CoA (R13467, EC 2.3.1.16). Catalysed by acetyl-CoA acyltransferase: B1NLA3E_18815.
3,22-Dioxochol-4-en-24-oyl-CoA <=> 3-Oxopregnene-20-carboxyl-CoA. 3,22-Dioxochol-4-en-24-oyl-CoA + CoA <=> 3-Oxopregnene-20-carboxyl-CoA + Acetyl-CoA (R13471, EC 2.3.1.16). Catalysed by acetyl-CoA acyltransferase: B1NLA3E_18815.
3-[(3aS,4S,5R,7aS)-5-Hydroxy-7a-methyl-1-oxooctahydro-1H-inden-4-yl]-3-oxopropanoyl-CoA <=> (3aS,4S,5R,7aS)-5-Hydroxy-7a-methyl-1-oxooctahydro-1H-indene-4-carboxyl-CoA + Acetyl-CoA. 3-[(3aS,4S,5R,7aS)-5-Hydroxy-7a-methyl-1-oxooctahydro-1H-inden-4-yl]-3-oxopropanoyl-CoA + CoA <=> (3aS,4S,5R,7aS)-5-Hydroxy-7a-methyl-1-oxooctahydro-1H-indene-4-carboxyl-CoA + Acetyl-CoA (R13479, EC 2.3.1.16). Catalysed by acetyl-CoA acyltransferase: B1NLA3E_18815.
9-Carboxy-6-methyl-3,7-dioxononanoyl-CoA <=> 7-Carboxy-4-methyl-5-oxoheptanoyl-CoA. 9-Carboxy-6-methyl-3,7-dioxononanoyl-CoA + CoA <=> 7-Carboxy-4-methyl-5-oxoheptanoyl-CoA + Acetyl-CoA (R13483, EC 2.3.1.16). Catalysed by acetyl-CoA acyltransferase: B1NLA3E_18815.
Guanidine <=> Carboxyguanidine. ATP + Guanidine + HCO3- <=> ADP + Orthophosphate + Carboxyguanidine (R13626, EC 6.3.4.26). Catalysed by urea/guanidine carboxylase: B1NLA3E_10040.
Carboxyguanidine <=> Urea-1-carboxylate. Carboxyguanidine + H2O <=> Urea-1-carboxylate + Ammonia (R13628, EC 3.5.1.140). Catalysed by carboxyguanidine deiminase: B1NLA3E_10050; carboxyguanidine deiminase: B1NLA3E_10045.

## Other genes on the map
B1NLA3E_20435: 4-deoxy-L-threo-5-hexosulose-uronate ketol-isomerase [K01815; EC 5.3.1.17]
B1NLA3E_07665: Ferredoxin [K04755]
B1NLA3E_08680: luciferase [K17228; EC 1.14.14.35]
B1NLA3E_09655: alkanesulfonate monooxygenase [K17228; EC 1.14.14.35]
B1NLA3E_17935: alkanesulfonate monooxygenase [K17228; EC 1.14.14.35]

This pathway is Microbial metabolism in diverse environments - Bacillus sp. 1NLA3E.
KEGG pathway baci01120

## Modules complete in this genome
Pentose phosphate pathway (Pentose phosphate cycle) (M00004)
Pentose phosphate pathway, oxidative phase, glucose-6P => ribulose-5P (M00006)
Pentose phosphate pathway, non-oxidative phase, fructose-6P => ribose-5P (M00007)
Assimilatory sulfate reduction, sulfate => H2S (M00176)
Assimilatory nitrate reduction, nitrate => ammonia (M00531)
Galacturonate degradation, bacteria, galacturonate => pyruvate + glyceraldehyde-3P (M00631)
Catechol meta-cleavage, catechol => acetyl-CoA / 4-methylcatechol => propanoyl-CoA (M00569)
Phosphate acetyltransferase-acetate kinase pathway, acetyl-CoA => acetate (M00579)
CAM (Crassulacean acid metabolism), dark (M00168)
